Anthocyanin biosynthesis in Lactobacillus crispatus
Subsystem of Lactobacillus crispatus strain UMNLC15 (Tjmoutinho/Lactobacillus), a genome-scale metabolic model of Lactobacillus crispatus. It holds 6 reactions and 1 gene.
The model file names no subsystems; reactions are grouped by the subsystem or pathway that their identifiers have in BiGG, VMH, KEGG or MetaCyc, so a group may be only a fragment of its pathway.

- 4-Coumaroyl-CoA + Pelargonin <=> CoA + Pelargonidin 3-O-beta-D-glucoside 5-O-(6-coumaroyl-beta-D-glucoside) in the cytosol. hydroxycinnamoyl-CoA:anthocyanidin 3,5-diglucoside 5-O-glucoside-6'''-O-hydroxycinnamoyltransferase (EC 2.3.1.153), encoded by 47770__SBML_DOTPSBML_DOT__peg_._52.
- Caffeoyl-CoA + Cyanin <=> CoA + Cyanidin 3-glucoside 5-caffeoylglucoside in the cytosol. hydroxycinnamoyl-CoA:anthocyanidin 3,5-diglucoside 5-O-glucoside-6'''-O-hydroxycinnamoyltransferase (EC 2.3.1.153), encoded by 47770__SBML_DOTPSBML_DOT__peg_._52.
- Caffeoyl-CoA + Delphin <=> CoA + Delphinidin 3-glucoside 5-caffoyl-glucoside in the cytosol. hydroxycinnamoyl-CoA:anthocyanidin 3,5-diglucoside 5-O-glucoside-6'''-O-hydroxycinnamoyltransferase (EC 2.3.1.153), encoded by 47770__SBML_DOTPSBML_DOT__peg_._52.
- 4-Coumaroyl-CoA + Delphin <=> CoA + Delphinidin 3-O-beta-D-glucoside 5-O-(6-coumaroyl-beta-D-glucoside) in the cytosol. hydroxycinnamoyl-CoA:anthocyanidin 3,5-diglucoside 5-O-glucoside-6'''-O-hydroxycinnamoyltransferase (EC 2.3.1.153), encoded by 47770__SBML_DOTPSBML_DOT__peg_._52.
- Caffeoyl-CoA + Pelargonin <=> CoA + Pelargonidin 3-glucoside 5-caffeoylglucoside in the cytosol. hydroxycinnamoyl-CoA:anthocyanidin 3,5-diglucoside 5-O-glucoside-6'''-O-hydroxycinnamoyltransferase (EC 2.3.1.153), encoded by 47770__SBML_DOTPSBML_DOT__peg_._52.
- 4-Coumaroyl-CoA + Cyanin <=> CoA + Cyanidin 3-O-beta-D-glucoside 5-O-(6-coumaroyl-beta-D-glucoside) in the cytosol. hydroxycinnamoyl-CoA:anthocyanidin 3,5-diglucoside 5-O-glucoside-6'''-O-hydroxycinnamoyltransferase (EC 2.3.1.153), encoded by 47770__SBML_DOTPSBML_DOT__peg_._52.